Cardiolipin Biosynthesis CL(15:0/a-15:0/21:0/21:0) (SMP0222418)

Organism: Homo sapiens
Category: Metabolite Pathway / Metabolic

Summary:
Cardiolipin (CL) is an important component of the inner mitochondrial membrane where it constitutes about 20% of the total lipid composition. It is essential for the optimal function of numerous enzymes that are involved in mitochondrial energy metabolism (Wikipedia). Cardiolipin biosynthesis occurs mainly in the mitochondria, but there also exists an alternative synthesis route for CDP-diacylglycerol that takes place in the endoplasmic reticulum. This second route may supplement this pathway. All membrane-localized enzymes are coloured dark green in the image. First, dihydroxyacetone phosphate (or glycerone phosphate) from glycolysis is used by the cytosolic enzyme glycerol-3-phosphate dehydrogenase [NAD(+)] to synthesize sn-glycerol 3-phosphate. Second, the mitochondrial outer membrane enzyme glycerol-3-phosphate acyltransferase esterifies an acyl-group to the sn-1 position of sn-glycerol 3-phosphate to form 1-acyl-sn-glycerol 3-phosphate (lysophosphatidic acid or LPA). Third, the enzyme 1-acyl-sn-glycerol-3-phosphate acyltransferase converts LPA into phosphatidic acid (PA or 1,2-diacyl-sn-glycerol 3-phosphate) by esterifying an acyl-group to the sn-2 position of the glycerol backbone. PA is then transferred to the inner mitochondrial membrane to continue cardiolipin synthesis. Fourth, magnesium-dependent phosphatidate cytidylyltransferase catalyzes the conversion of PA into CDP-diacylglycerol. Fifth, CDP-diacylglycerol--glycerol-3-phosphate 3-phosphatidyltransferase synthesizes phosphatidylglycerophosphate (PGP). Sixth, phosphatidylglycerophosphatase and protein-tyrosine phosphatase dephosphorylates PGP to form phosphatidylglycerol (PG). Last, cardiolipin synthase catalyzes the synthesis of cardiolipin by transferring a phosphatidyl group from a second CDP-diacylglycerol to PG. It requires a divalent metal cation cofactor.

Proteins:
Glycerol-3-phosphate dehydrogenase [NAD(+)], cytoplasmic (GPD1, P21695); 1-Acyl-sn-glycerol-3-phosphate acyltransferase epsilon (AGPAT5, Q9NUQ2); Phosphatidate cytidylyltransferase 2 (CDS2, O95674); CDP-diacylglycerol--glycerol-3-phosphate 3-phosphatidyltransferase, mitochondrial (PGS1, Q32NB8); Phosphatidylglycerophosphatase and protein-tyrosine phosphatase 1 (PTPMT1, Q8WUK0); Cardiolipin synthase (CRLS1, Q9UJA2); Glycerol-3-phosphate acyltransferase

Genes in the diagram:
GPAM

Metabolites:
CDP-DG(15:0/15:0); Coenzyme A; Cytidine monophosphate; Cytidine triphosphate; Dihydroxyacetone phosphate; Glycerol 3-phosphate; Hydrogen Ion; LysoPA(15:0/0:0); NAD; NADH; Oleoyl-CoA; PA(15:0/15:0); PG(16:0/16:0); PGP(15:0/15:0); Phosphate; Pyrophosphate; Tetradecanoyl-CoA ; Water

Reactions among these elements:
1. Dihydroxyacetone phosphate + NADH => Glycerol 3-phosphate + NAD; enzyme: Glycerol-3-phosphate dehydrogenase [NAD(+)], cytoplasmic (GPD1)
2. CDP-DG(15:0/15:0) + Glycerol 3-phosphate => PGP(15:0/15:0) + Cytidine monophosphate; enzyme: CDP-diacylglycerol--glycerol-3-phosphate 3-phosphatidyltransferase, mitochondrial

References:
PMID 16678169, PMID 21173190, PMID 22409430, PMID 16460752, PMID 24549054, PMID 7772607, PMID 14702039, PMID 17974005